AGORA2 Lactobacillus agilis DSM 20509: Reactions with no subsystem
Organism: Lactobacillus agilis DSM 20509
1 reaction.

1. bio1
   0.0079397 10-Formyltetrahydrofolate + 0.0079397 2-Demethylmenaquinone 8 + 0.0079397 5-Methyltetrahydrofolate + 0.0079397 acyl carrier protein + 0.0018061 Peptidoglycan polymer (n subunits) + 0.0079397 Adenosylcobalamin + 0.0018061 Anteisoheptadecanoyllipoteichoic acid (n=24), linked, unsubstituted + 0.0018061 Anteisoheptadecanoyllipoteichoic acid (n=24), linked, N-acetyl-D-glucosamine + 0.0018061 Anteisoheptadecanoyllipoteichoic acid (n=24), linked, D-alanine substituted + 0.0018061 Anteisoheptadecanoyllipoteichoic acid (n=24), linked, glucose substituted + 0.26756 L-alanine + 0.0079397 S-Adenosyl-L-methionine + 0.1934 L-arginine + 0.14833 L-asparagine + 0.14833 L-aspartate + 41.2914 ATP + 0.0079397 calcium(2+) + 0.0079397 Chloride + 0.0085871 cardiolipin (tetraoctadecanoyl, n-C18:0) + 0.0085871 cardiolipin (14-methyl-hexadecanoyl, anteiso-C17) + 0.0085871 cardiolipin (15-methyl-hexadecanoyl, iso-C17) + 0.0079397 CoA + 0.0079397 Co2+ + 0.026124 CTP + 0.0079397 Cu2+ + 0.056954 L-cysteine + 0.015642 dATP + 0.011234 dCTP + 0.011234 dGTP + DNA replication + 0.015642 dTTP + 0.0079397 FAD + 0.0079397 Fe2+ + 0.0079397 Fe3+ + 0.261 L-glutamine + 0.261 L-glutamate + 0.40933 Glycine + 0.0018061 glycerol teichoic acid (n=45), linked, unsubstituted + 0.0018061 glycerol teichoic acid (n=45), linked, D-ala substituted + 0.0018061 glycerol teichoic acid (n=45), linked, glucose substituted + 0.0079397 Reduced glutathione + 0.042403 GTP + 41.257 H+ + 0.081948 L-histidine + 0.0018061 Isoheptadecanoyllipoteichoic acid (n=24), linked, unsubstituted + 0.0018061 Isoheptadecanoyllipoteichoic acid (n=24), linked, N-acetyl-D-glucosamine + 0.0018061 Isoheptadecanoyllipoteichoic acid (n=24), linked, D-alanine substituted + 0.0018061 Isoheptadecanoyllipoteichoic acid (n=24), linked, glucose substituted + 0.27043 L-isoleucine + 0.0079397 potassium + 0.34746 L-leucine + 0.3237 L-lysine + 0.1135 L-methionine + 0.0079397 magnesium + 0.0079397 Mn2+ + 0.0079397 Menaquinone 8 + 0.0079397 NAD+ + 0.0079397 NADP+ + 0.0085871 phosphatidylethanolamine (dioctadecanoyl, n-C18:0) + 0.0085871 Phosphatidylethanolamine (14-methyl-hexadecanoyl, anteiso-C17) + 0.0085871 Phosphatidylethanolamine (15-methyl-hexadecanoyl, iso-C17) + 0.0085871 Phosphatidylglycerol (dioctadecanoyl, n-C18:0) + 0.0085871 Phosphatidylglycerol (14-methyl-hexadecanoyl, anteiso-C17) + 0.0085871 Phosphatidylglycerol (15-methyl-hexadecanoyl, iso-C17) + 0.17619 L-phenylalanine + 0.0079397 Protoheme + 0.16103 L-proline + Protein biosynthesis + 0.0079397 Putrescine + 0.0079397 Pyridoxal 5-phosphate + 0.0079397 Ubiquinone-8 + 0.0079397 Riboflavin + RNA transcription + 0.21675 L-serine + 0.0079397 Siroheme + 0.0079397 sulfate + 0.0079397 Spermidine + 0.0018061 Stearoyllipoteichoic acid (n=24), linked, unsubstituted + 0.0018061 Stearoyllipoteichoic acid (n=24), linked, N-acetyl-D-glucosamine + 0.0018061 Stearoyllipoteichoic acid (n=24), linked, D-alanine substituted + 0.0018061 Stearoyllipoteichoic acid (n=24), linked, glucose substituted + 0.0018061 minor teichoic acid (acetylgalactosamine glucose phosphate, n=30) + 0.0079397 5,6,7,8-Tetrahydrofolate + 0.0079397 Thiamine diphosphate + 0.18684 L-threonine + 0.054496 L-tryptophan + 0.11104 L-tyrosine + 0.0018061 Undecaprenyl diphosphate + 0.028225 UTP + 0.30772 L-valine + 0.0079397 Zinc → 0.0072242 Peptidoglycan polymer (n-1 subunits) + 41.257 ADP + 0.0079397 apoprotein + Produced biomass + 0.0079397 Cobinamide + 0.0079397 5,6-Dimethylbenzimidazole + 45.354 H2O + 41.2491 phosphate + 0.1849 Diphosphate  (cytoplasm)